One subsystem of Serinicoccus-marinus (paromita98/RECONSTRUCTION-OF-GENOME-SCALE-METABOLIC-MODEL), a genome-scale metabolic model of Serinicoccus marinus: 5 reactions and 6 genes.

1. (S)-3-hydroxy-3-methylglutaryl-CoA acetoacetate-lyase (acetyl-CoA-forming), EC 4.1.3.4
   HMG-CoA => Acetyl-CoA + Acetoacetate  (cytosol)
   Genes: NZ_CP043808_1_2639654_2638770
   KEGG R01360; MetaNetX MNXR106950

2. Acetyl-CoA:acetyl-CoA C-acetyltransferase, EC 2.3.1.9
   2 Acetyl-CoA <=> CoA + Acetoacetyl-CoA  (cytosol)
   Genes: NZ_CP043808_1_1685026_1683836 or NZ_CP043808_1_2551709_2550525 or NZ_CP043808_1_568861_567644
   KEGG R00238; MetaNetX MNXR95194

3. butanoyl-CoA:acetyl-CoA C-butanoyltransferase, EC 2.3.1.9, 2.3.1.16
   Acetyl-CoA + Butyryl-CoA <=> CoA + 3-Oxohexanoyl-CoA  (cytosol)
   Genes: NZ_CP043808_1_2551709_2550459 or NZ_CP043808_1_568861_567644
   KEGG R01177; MetaNetX MNXR95196

4. (R)-3-Hydroxybutanoate:NAD+ oxidoreductase, EC 1.1.1.30
   NAD + (R)-3-Hydroxybutanoate <=> H+ + NADH + Acetoacetate  (cytosol)
   Genes: NZ_CP043808_1_2445490_2444759
   KEGG R01361; MetaNetX MNXR96232

5. 3-hydroxy-3-(4-methylpent-3-en-1-yl)glutaryl-CoA acetate-lyase (7-methyl-3-oxooct-6-enoyl-CoA-forming), EC 4.1.3.4
   3-Hydroxy-3-(4-methylpent-3-en-1-yl)glutaryl-CoA <=> Acetate + 7-Methyl-3-oxo-6-octenoyl-CoA  (cytosol)
   Genes: NZ_CP043808_1_2639654_2638770
   KEGG R08090; MetaNetX MNXR111669

Genes: NZ_CP043808_1_1685026_1683836, NZ_CP043808_1_2551709_2550525, NZ_CP043808_1_568861_567644, NZ_CP043808_1_2551709_2550459, NZ_CP043808_1_2639654_2638770, NZ_CP043808_1_2445490_2444759

Subsystem: ketogenesis